Cardiolipin Biosynthesis CL(20:2(11Z,14Z)/20:4(5Z,8Z,11Z,14Z)/20:5(5Z,8Z,11Z,14Z,17Z)/20:5(5Z,8Z,11Z,14Z,17Z)) (PW341571)

Organism: Mus musculus
Category: Metabolic
Propagated by homology from PW252018

Description
Cardiolipin (CL) is an important component of the inner mitochondrial membrane where it constitutes about 20% of the total lipid composition. It is essential for the optimal function of numerous enzymes that are involved in mitochondrial energy metabolism (Wikipedia). Cardiolipin biosynthesis occurs mainly in the mitochondria, but there also exists an alternative synthesis route for CDP-diacylglycerol that takes place in the endoplasmic reticulum. This second route may supplement this pathway. All membrane-localized enzymes are coloured dark green in the image. First, dihydroxyacetone phosphate (or glycerone phosphate) from glycolysis is used by the cytosolic enzyme glycerol-3-phosphate dehydrogenase [NAD(+)] to synthesize sn-glycerol 3-phosphate. Second, the mitochondrial outer membrane enzyme glycerol-3-phosphate acyltransferase esterifies an acyl-group to the sn-1 position of sn-glycerol 3-phosphate to form 1-acyl-sn-glycerol 3-phosphate (lysophosphatidic acid or LPA). Third, the enzyme 1-acyl-sn-glycerol-3-phosphate acyltransferase converts LPA into phosphatidic acid (PA or 1,2-diacyl-sn-glycerol 3-phosphate) by esterifying an acyl-group to the sn-2 position of the glycerol backbone. PA is then transferred to the inner mitochondrial membrane to continue cardiolipin synthesis. Fourth, magnesium-dependent phosphatidate cytidylyltransferase catalyzes the conversion of PA into CDP-diacylglycerol. Fifth, CDP-diacylglycerol--glycerol-3-phosphate 3-phosphatidyltransferase synthesizes phosphatidylglycerophosphate (PGP). Sixth, phosphatidylglycerophosphatase and protein-tyrosine phosphatase dephosphorylates PGP to form phosphatidylglycerol (PG). Last, cardiolipin synthase catalyzes the synthesis of cardiolipin by transferring a phosphatidyl group from a second CDP-diacylglycerol to PG. It requires a divalent metal cation cofactor.

Reactions among these elements
1. Dihydroxyacetone phosphate + NADH => Glycerol 3-phosphate + NAD; enzyme: Glycerol-3-phosphate dehydrogenase [NAD(+)], cytoplasmic (Gpd1)
2. Eicosadienoyl-CoA + Glycerol 3-phosphate => Coenzyme A + LysoPA(20:2(11Z,14Z)/0:0); enzyme: Glycerol-3-phosphate acyltransferase (Gpam)
3. LysoPA(20:2(11Z,14Z)/0:0) + Arachidonyl-CoA => Coenzyme A + PA(20:2(11Z,14Z)/20:4(5Z,8Z,11Z,14Z)); enzyme: 1-Acyl-sn-glycerol-3-phosphate acyltransferase epsilon

Proteins
Glycerol-3-phosphate dehydrogenase [NAD(+)], cytoplasmic (Gpd1, P13707); Glycerol-3-phosphate dehydrogenase [NAD(+)], cytoplasmic (Gpd1, Q5DTS5); 1-Acyl-sn-glycerol-3-phosphate acyltransferase epsilon (Agpat5, Q9D1E8); 1-acyl-sn-glycerol-3-phosphate acyltransferase epsilon (Agpat5, Q8CGN6); Phosphatidate cytidylyltransferase 2 (Cds2, Q99L43); Phosphatidate cytidylyltransferase 2 (Cds2, Q6NSU1); CDP-diacylglycerol--glycerol-3-phosphate 3-phosphatidyltransferase, mitochondrial (Pgs1, Q8BHF7); CDP-diacylglycerol--glycerol-3-phosphate 3-phosphatidyltransferase, mitochondrial (Pgs1, Q8R4R7); Phosphatidylglycerophosphatase and protein-tyrosine phosphatase 1 (Ptpmt1, Q66GT5); Phosphatidylglycerophosphatase and protein-tyrosine phosphatase 1 (Ptpmt1, Q9D622); Glycerol-3-phosphate acyltransferase; Cardiolipin synthase

Genes in the diagram
Gpam, Crls1

Metabolites
Arachidonyl-CoA; CDP-DG(20:5(5Z,8Z,11Z,14Z,17Z)/20:5(5Z,8Z,11Z,14Z,17Z)); Coenzyme A; Cytidine monophosphate; Cytidine triphosphate; Dihydroxyacetone phosphate; Eicosadienoyl-CoA; Glycerol 3-phosphate; Hydrogen Ion; LysoPA(20:2(11Z,14Z)/0:0); NAD; NADH; PA(20:2(11Z,14Z)/20:4(5Z,8Z,11Z,14Z)); PG(16:0/16:0); Phosphate; Pyrophosphate; Water